One subsystem of AGORA2 Escherichia coli O104 H4 str 11 4632 C4, a genome-scale metabolic model of Escherichia coli O104 H4 str 11 4632 C4, version 2.01: 21 reactions and 24 genes.

reaction | equation | compartment | EC | gene rule | PMID
Lysine biosynthesis AAA pathway 2/AcetylCoA to Lysine | N2-Acetyl-L-aminoadipyl-delta-phosphate + NADPH => N2-Acetyl-L-aminoadipate semialdehyde + NADP+ + phosphate | cytosol | - | WP_001289162.1 or EUNG_RS07175 or WP_000799956.1 | -
N2-(D-1-carboxylethyl)-L-lysine:NADP+ oxidoreductase (L-lysine-forming) | H2O + Lysopine + NADP+ <=> H+ + L-lysine + NADPH + Pyruvate | cytosol | - | EUNG_RS24220 or WP_001295331.1 | -
Lysine 2,3-aminomutase (EC 5.4.3.2) | L-lysine <=> (3S)-3,6-Diaminohexanoate | cytosol | 5.4.3.2 | EUNG_RS03050 | -
lysine decarboxylase | H+ + L-lysine => 1,5-Diaminopentane + CO2 | cytosol | 4.1.1.18 | (WP_000978647.1 or WP_001295380.1) or EUNG_RS03290 or EUNG_RS00885 | -
Cadaverine aminotranferase | 1,5-Diaminopentane + 2-Oxoglutarate => L-glutamate + H2O + H+ + Piperideine | cytosol | - | - | -
5-aminopentanoate:2-oxoglutarate aminotransferase | 5-Aminopentanoate + 2-Oxoglutarate <=> L-glutamate + 5-Oxopentanoate | cytosol | 2.6.1.48 | - | -
succinyldiaminopimelate transaminase | 2-Oxoglutarate + N-Succinyl-LL-2,6-diaminoheptanedioate <=> L-glutamate + N-Succinyl-2-L-amino-6-oxoheptanedioate | cytosol | 2.6.1.17 | 1068620.3.3732_8.peg | -
glutarate-semialdehyde:NAD+ oxidoreductase | H2O + NAD+ + 5-Oxopentanoate <=> Glutarate + 2 H+ + NADH | cytosol | 1.2.1.20 | - | -
glutaryl-CoA synthetase | ATP + CoA + Glutarate => ADP + glutaryl-CoA(5-) + phosphate | cytosol | 6.2.1.6 | - | -
Piperideine dehydrogenase | 2 H2O + NAD+ + Piperideine => 5-Aminopentanoate + H+ + NADH | cytosol | 1.5.1 | - | -
Lysine racemase | L-lysine <=> D-lysine | cytosol | - | EUNG_RS12920 or EUNG_RS04700 | -
D-2,6-Diaminohexanoic acid 5,6-aminomutase | D-lysine <=> 2,5-Diaminohexanoate | cytosol | - | WP_000045290.1 | -
4-hydroxy-tetrahydrodipicolinate synthase | L-Aspartate 4-semialdehyde + Pyruvate <=> 4-hydroxy-tetrahydrodipicolinate + H2O + H+ | cytosol | - | 1068620.3.2747.peg | -
4-hydroxy-tetrahydrodipicolinate reductase | 4-hydroxy-tetrahydrodipicolinate + H+ + NADH <=> H2O + NAD+ + 2,3,4,5-Tetrahydrodipicolinate | cytosol | - | 1068620.3.4998.peg | -
tetrahydrodipicolinate succinylase | H2O + Succinyl-CoA + 2,3,4,5-Tetrahydrodipicolinate => CoA + N-Succinyl-2-L-amino-6-oxoheptanedioate | cytosol | 2.3.1.117 | 1068620.3.5139.peg | -
N-acetyl-L,L-diaminopimelate deacetylase | H2O + N6-Acetyl-LL-2,6-diaminoheptanedioate <=> LL-2,6-Diaminoheptanedioate + Acetate | cytosol | 3.5.1.47 | 1068620.3.4295_17.peg | -
diaminopimelate epimerase | LL-2,6-Diaminoheptanedioate <=> meso-2,6-Diaminoheptanedioate | cytosol | 5.1.1.7 | WP_001160654.1 or EUNG_RS04875 | -
diaminopimelate decarboxylase | meso-2,6-Diaminoheptanedioate + H+ => CO2 + L-lysine | cytosol | 4.1.1.20 | 1068620.3.2413_21.peg or 1068620.3.4310_22.peg | -
HMR 6975 | S-Adenosyl-L-methionine + Peptidyl-L-lysine => Protein N6-Methyl-L-Lysine + S-Adenosyl-L-homocysteine | cytosol | 2.1.1.43 | EUNG_RS13430 | -
S-Adenosyl-L-Methionine:Cytochrome-C-L-Lysine N6-Methyltransferase | Protein N6-Methyl-L-Lysine + S-Adenosyl-L-methionine => Protein N6,N6-dimethyl-L-lysine + S-Adenosyl-L-homocysteine | cytosol | 2.1.1.43 | EUNG_RS13430 | -
succinyl-diaminopimelate desuccinylase | H2O + N-Succinyl-LL-2,6-diaminoheptanedioate => LL-2,6-Diaminoheptanedioate + Succinate | cytosol | 3.5.1.18 | 1068620.3.2738.peg | -

Subsystem: Lysine metabolism